De Novo Triacylglycerol Biosynthesis TG(10:0/8:0/i-21:0) (SMP0105062, PW106103)

Organism: Rattus norvegicus
Category: Metabolic

Summary
A triglyceride (TG, triacylglycerol, TAG, or triacylglyceride) is an ester derived from glycerol and three fatty acids. Triglycerides are the main constituents of body fat in humans and other animals, as well as vegetable fat. They are also present in the blood to enable the bidirectional transference of adipose fat and blood glucose from the liver, and are a major component of human skin oils (Wikipedia). De novo biosynthesis of triglycerides is also known as the phosphatidic acid pathway, and it is mainly associated with the liver and adipose tissue. All membrane-localized enzymes are coloured dark green in the image. First, dihydroxyacetone phosphate (or glycerone phosphate) from glycolysis is used by the cytosolic enzyme glycerol-3-phosphate dehydrogenase [NAD(+)] to synthesize sn-glycerol 3-phosphate. Second, the mitochondrial outer membrane enzyme glycerol-3-phosphate acyltransferase esterifies an acyl-group to the sn-1 position of sn-glycerol 3-phosphate to form 1-acyl-sn-glycerol 3-phosphate (lysophosphatidic acid or LPA). The next three steps are localized to the endoplasmic reticulum membrane. The enzyme 1-acyl-sn-glycerol-3-phosphate acyltransferase converts LPA into phosphatidic acid (1,2-diacyl-sn-glycerol 3-phosphate) by esterifying an acyl-group to the sn-2 position of the glycerol backbone. Next, magnesium-dependent phosphatidate phosphatase catalyzes the conversion of phosphatidic acid into diacylglycerol. Last, the enzyme diacylglycerol O-acyltransferase synthesizes triacylglycerol from diacylglycerol and a fatty acyl-CoA.

Proteins
Glycerol-3-phosphate dehydrogenase [NAD(+)] (Gpd1l, D3ZAP9); Glycerol-3-phosphate acyltransferase 2, mitochondrial (Gpat2, D3ZI76); 1-acylglycerol-3-phosphate O-acyltransferase 1; Lipin 2; Diacylglycerol O-acyltransferase 1 (Dgat1, Q9ERM3)

Metabolites
Coenzyme A; DG(10:0/8:0/0:0); Decanoyl-CoA; Dihydroxyacetone phosphate; Glycerol 3-phosphate; Hydrogen Ion; Isoheneicosanoyl-CoA; LPA(10:0/0:0); NAD; NADH; Octanoyl-CoA; PA(10:0/8:0); Phosphate; TG(10:0/8:0/i-21:0); Water

Steps
1. NADH + Dihydroxyacetone phosphate + Hydrogen Ion => NAD + Glycerol 3-phosphate; catalyst: Glycerol-3-phosphate dehydrogenase [NAD(+)], cytoplasmic (Gpd1l)
2. Decanoyl-CoA + Glycerol 3-phosphate => Coenzyme A + LPA(10:0/0:0); catalyst: Glycerol-3-phosphate acyltransferase 2, mitochondrial (Gpat2)
3. Transport: LPA(10:0/0:0) [Mitochondrial Outer Membrane] => LPA(10:0/0:0) [Endoplasmic Reticulum Membrane]
4. LPA(10:0/0:0) + Octanoyl-CoA => Coenzyme A + PA(10:0/8:0); catalyst: 1-acylglycerol-3-phosphate O-acyltransferase 1
5. Water + PA(10:0/8:0) => DG(10:0/8:0/0:0) + Phosphate; catalyst: Lipin 2
6. Isoheneicosanoyl-CoA + DG(10:0/8:0/0:0) => Coenzyme A + TG(10:0/8:0/i-21:0); catalyst: Diacylglycerol O-acyltransferase (Dgat1)

Linked pathways
Glycolysis via Dihydroxyacetone phosphate